L-methionine degradation I (to L-homocysteine) in an organism or community that the file does not name
Subsystem of MJR8396C (wtscott31/megasphaera-mjr8396c-gem), a genome-scale metabolic model of an organism or community that the file does not name. It holds 4 reactions and 3 genes.

- H2O + ATP + L-Methionine -> PPi + Phosphate + H+ + S-Adenosyl-L-methionine in the cytosol. ATP:L-methionine S-adenosyltransferase (EC 2.5.1.6), encoded by KQ958150_1_17 or KQ958206_1_139. KEGG R00177; MetaNetX MNXR101407.
- H2O + S-Adenosyl-homocysteine <-> Homocysteine + Adenosine in the cytosol. S-Adenosyl-L-homocysteine hydrolase (EC 3.13.2.1), encoded by KQ958202_1_52. KEGG R00192; MetaNetX MNXR95492.
- H2O + Se-Adenosylselenohomocysteine <-> Adenosine + Selenohomocysteine in the cytosol. Se-Adenosylselenohomocysteine hydrolase (EC 3.13.2.1), encoded by KQ958202_1_52. KEGG R04936; MetaNetX MNXR109233.
- H2O + ATP + Selenomethionine -> PPi + Phosphate + H+ + Se-Adenosylselenomethionine in the cytosol. ATP:L-selenomethione S-adenosyltransferase (EC 2.5.1.6), encoded by KQ958150_1_17 or KQ958206_1_139. KEGG R04771; MetaNetX MNXR104321.

Genes: KQ958150_1_17, KQ958206_1_139, KQ958202_1_52